AGORA 1.03 Lactobacillus amylovorus GRL 1112: Lysine metabolism
Organism: Lactobacillus amylovorus GRL 1112
8 reactions and 7 genes.

1. Lysine biosynthesis AAA pathway 2/AcetylCoA to Lysine (ACCOALYS2)
   N2-Acetyl-L-aminoadipyl-delta-phosphate + NADPH -> N2-Acetyl-L-aminoadipate semialdehyde + NADP+ + phosphate  (cytosol)
   Genes: g.3001.peg.2047

2. N-acetyl-L,L-diaminopimelate deacetylase irreversible (DAPDAi)
   H2O + N6-Acetyl-LL-2,6-diaminoheptanedioate -> LL-2,6-Diaminoheptanedioate + acetate  (cytosol)
   Genes: g.3001.peg.1867

3. diaminopimelate epimerase (DAPE), EC 5.1.1.7
   LL-2,6-Diaminoheptanedioate <-> meso-2,6-Diaminoheptanedioate  (cytosol)
   Genes: g.3001.peg.1395

4. diaminopimelate decarboxylase (DAPDC), EC 4.1.1.20
   meso-2,6-Diaminoheptanedioate + H+ -> CO2 + L-lysinium(1+)  (cytosol)
   Genes: g.3001.peg.1694

5. Dihydrodipicolinate reductase (NADPH), reversible (DHDPRyr)
   2,3-Dihydrodipicolinate + H+ + NADPH <-> NADP+ + 2,3,4,5-Tetrahydrodipicolinate  (cytosol)

6. L,L-diaminopimelate aminotransferase (irreversible) (26DAPLLATi)
   L-glutamate(1-) + H2O + H+ + 2,3,4,5-Tetrahydrodipicolinate -> LL-2,6-Diaminoheptanedioate + 2-Oxoglutarate  (cytosol)

7. Acetyl-L,L-diaminopimelate aminotransferase (ACEDIPIT)
   2-Oxoglutarate + N6-Acetyl-LL-2,6-diaminoheptanedioate <-> N Acetyl L 2 amino 6 oxopimelate + L-glutamate(1-)  (cytosol)
   Genes: g.3001.peg.2007 or g.3001.peg.2107 or g.3001.peg.1143

8. L-2-Amino-6-oxopimelate conversion to 2,3,4,5-Tetrahydrodipicolinate (spontaneous) (L2A6ODs)
   L-2-Amino-6-oxopimelate -> H2O + H+ + 2,3,4,5-Tetrahydrodipicolinate  (cytosol)
   Genes: unknown gene